sucrose biosynthesis III in an organism or community that the file does not name
Subsystem of SRR22360833_bin.12 (ParkinsonLab/Chicken_microbiome), a genome-scale metabolic model of an organism or community that the file does not name. It holds 4 reactions and 1 gene.

1. D-glucose-6-phosphate aldose-ketose-isomerase (rxn00558_c0), EC 5.3.1.9
   D-glucose-6-phosphate ⇌ D-fructose-6-phosphate  (cytosol)
   Genes: k141_96430_11831_10689
   KEGG R00771; MetaNetX MNXR106678

2. beta-D-Glucose 6-phosphate ketol-isomerase (rxn02380_c0), EC 5.3.1.9
   beta-D-Glucose 6-phosphate ⇌ D-fructose-6-phosphate  (cytosol)
   Genes: k141_96430_11831_10689

3. alpha-D-Glucose 6-phosphate ketol-isomerase (rxn01977_c0), EC 5.3.1.9
   D-glucose-6-phosphate ⇌ beta-D-Glucose 6-phosphate  (cytosol)
   Genes: k141_96430_11831_10689

4. alpha-D-Glucose 6-phosphate ketol-isomerase (rxn15364_c0), EC 5.3.1.9
   6-O-phosphonato-alpha-D-glucopyranose ⇌ 6-O-phosphonato-beta-D-fructofuranose  (cytosol)
   Genes: k141_96430_11831_10689